blankName (saracardoso/Metabolic_Models): Pool reactions
Organism: Homo sapiens
25 reactions and 19 genes.

- 1-acylglycerol-VLDL pool + H2O -> glycerol + fatty acid-VLDL pool in the cytosol. MAR00010 (EC 3.1.1.23), encoded by MGLL or ABHD12 or ABHD6. Closed in the default model.
- 0.5 fatty acid-chylomicron pool + 0.5 fatty acid-VLDL pool -> fatty acid-uptake pool in the extracellular. MAR00011, no gene assigned. Closed in the default model.
- fatty acid-uptake pool -> 0.0001 (10Z)-heptadecenoic acid + 0.0001 (11Z,14Z)-eicosadienoic acid + 0.0001 (11Z,14Z,17Z)-eicosatrienoic acid + 0.0001 (13Z)-eicosenoic acid + 0.0001 (13Z)-octadecenoic acid + 0.0001 (13Z,16Z)-docosadienoic acid + 0.0001 (4Z,7Z,10Z,13Z,16Z)-DPA + 0.0001 (6Z,9Z)-octadecadienoic acid + 0.0001 (6Z,9Z,12Z,15Z,18Z)-TPA + 0.0001 (6Z,9Z,12Z,15Z,18Z,21Z)-THA + 0.0001 (7Z)-octadecenoic acid + 0.0001 (7Z)-tetradecenoic acid + 0.0001 (9E)-tetradecenoic acid + 0.0001 (9Z,12Z,15Z,18Z)-TTA + 0.0001 (9Z,12Z,15Z,18Z,21Z)-TPA + 0.0001 10,13,16,19-docosatetraenoic acid + 0.0001 10,13,16-docosatriynoic acid + 0.0001 12,15,18,21-tetracosatetraenoic acid + 0.0001 13,16,19-docosatrienoic acid + 0.0001 7-palmitoleic acid + 0.0001 8,11-eicosadienoic acid + 0.0001 9-eicosenoic acid + 0.0001 9-heptadecylenic acid + 0.0001 adrenic acid + 0.0082 arachidonate + 0.0001 behenic acid + 0.0001 cerotic acid + 0.0001 cis-cetoleic acid + 0.0001 cis-erucic acid + 0.0001 cis-gondoic acid + 0.0001 cis-vaccenic acid + 0.0041 DHA + 0.002 dihomo-gamma-linolenate + 0.0001 DPA + 0.0001 eicosanoate + 0.0001 elaidate + 0.001 EPA + 0.0001 gamma-linolenate + 0.0001 henicosanoic acid + 0.0001 lauric acid + 0.0001 lignocerate + 0.1535 linoleate + 0.0092 linolenate + 0.0001 margaric acid + 0.0001 mead acid + 0.0338 myristic acid + 0.0001 nervonic acid + 0.0001 nonadecylic acid + 0.3837 oleate + 0.0001 omega-3-arachidonic acid + 0.3015 palmitate + 0.0522 palmitolate + 0.0001 pentadecylic acid + 0.0001 physeteric acid + 0.046 stearate + 0.0001 stearidonic acid + 0.0001 tricosanoic acid + 0.0001 tridecylic acid + 0.0001 ximenic acid in the extracellular. MAR00012, no gene assigned. Closed in the default model.
- HDL -> 20 cholesterol + 160 cholesterol-ester pool + HDL remnant in the extracellular. MAR00013 (EC 3.1.1.34), encoded by LPL. Closed in the default model.
- LDL -> 680 cholesterol + 1515 cholesterol-ester pool + LDL remnant in the extracellular. MAR00014 (EC 3.1.1.34), encoded by LPL.
- 2 bile-PC pool + PC-LD pool + PE-LD pool -> phospholipids extracellular pool in the extracellular. MAR00477, no gene assigned. Closed in the default model.
- 4(R)-hydroxy-dodec-(6Z)-enoate + CoA -> (2E)-dodecenoyl-CoA + H+ + O2 in the mitochondria. MAR01185, no gene assigned.
- 4(S)-hydroxy-dodec-(6Z)-enoate + CoA -> (2E)-dodecenoyl-CoA + H+ + O2 in the mitochondria. MAR01227, no gene assigned.
- HDL remnant -> 2 apoA1 + 30 H+ + 90 PC-LD pool + 25 PE-LD pool + 30 PS-LD pool + 75 SM pool in the lysosome. MAR05233, no gene assigned. Closed in the default model.
- 2 apoA1 + 20 cholesterol + 160 cholesterol-ester pool + 30 H+ + 90 PC-LD pool + 25 PE-LD pool + 30 PS-LD pool + 75 SM pool -> HDL in the endoplasmic reticulum. MAR05234, no gene assigned.
- LDL remnant -> 25 2-lysolecithin pool + apoB100 + 110 CDP-diacylglycerol-LD-PI pool + 220 H+ + 425 PC-LD pool + 30 PE-LD pool + 160 SM pool in the lysosome. MAR05238, no gene assigned.
- 25 2-lysolecithin pool + apoB100 + 110 CDP-diacylglycerol-LD-PI pool + 680 cholesterol + 1515 cholesterol-ester pool + 220 H+ + 425 PC-LD pool + 30 PE-LD pool + 160 SM pool -> LDL in the endoplasmic reticulum. MAR05239, no gene assigned. Closed in the default model.
- VLDL remnant -> 165 2-lysolecithin pool + apoB100 + 7 apoE + 500 cholesterol + 1645 cholesterol-ester pool + H+ + 2165 PC-LD pool + 185 PE-LD pool + PI pool + 755 SM pool in the lysosome. MAR05243, no gene assigned. Closed in the default model.
- cholesterol-ester pool <-> 0.0004 cholesterol-ester-10,13,16,19-docosa + 0.0004 cholesterol-ester-10,13,16-docosa + 0.0004 cholesterol-ester-10-hepta + 0.0004 cholesterol-ester-11,14,17-eico + 0.0004 cholesterol-ester-11,14-eicosa + 0.0004 cholesterol-ester-11-docose + 0.0004 cholesterol-ester-11-eico + 0.0004 cholesterol-ester-12,15,18,21-tetracosa + 0.0004 cholesterol-ester-13,16,19-doco + 0.0004 cholesterol-ester-13,16-docosa + 0.0004 cholesterol-ester-13-docose + 0.0004 cholesterol-ester-13-eicose + 0.0004 cholesterol-ester-13-octade + 0.0004 cholesterol-ester-15-tetra + 0.0278 cholesterol-ester-4,7,10,13,16,19-doco + 0.0038 cholesterol-ester-4,7,10,13,16-docosa + 0.0116 cholesterol-ester-5,8,11,14,17-eico + 0.0004 cholesterol-ester-5,8,11-eico + 0.0004 cholesterol-ester-5-tetra + 0.0004 cholesterol-ester-6,9,12,15,18,21-tetra + 0.0004 cholesterol-ester-6,9,12,15,18-tetraco + 0.0025 cholesterol-ester-6,9,12,15-octa + 0.0004 cholesterol-ester-6,9-octa + 0.0059 cholesterol-ester-7,10,13,16,19-docosa + 0.0014 cholesterol-ester-7,10,13,16-docosa + 0.0004 cholesterol-ester-7-hexa + 0.0004 cholesterol-ester-7-octade + 0.0004 cholesterol-ester-7-tetrade + 0.0115 cholesterol-ester-8,11,14,17-eico + 0.0004 cholesterol-ester-8,11-eico + 0.0004 cholesterol-ester-9,12,15,18,21-tetra + 0.0004 cholesterol-ester-9,12,15,18-tetraco + 0.0004 cholesterol-ester-9-eicose + 0.0004 cholesterol-ester-9-heptade + 0.0004 cholesterol-ester-9-octa + 0.0004 cholesterol-ester-9-tetrade + 0.1083 cholesterol-ester-arach + 0.025 cholesterol-ester-cis-vac + 0.0215 cholesterol-ester-dihomo-gamma + 0.0004 cholesterol-ester-docosa + 0.0004 cholesterol-ester-eico + 0.0029 cholesterol-ester-gamma-lin + 0.0004 cholesterol-ester-heneico + 0.0004 cholesterol-ester-hepta + 0.0004 cholesterol-ester-hexacosa + 0.0004 cholesterol-ester-hexecose + 0.0004 cholesterol-ester-laur + 0.1915 cholesterol-ester-lin + 0.0084 cholesterol-ester-linolen + 0.0133 cholesterol-ester-myrist + 0.0004 cholesterol-ester-nanode + 0.1545 cholesterol-ester-ol + 0.222 cholesterol-ester-palm + 0.0219 cholesterol-ester-palmn + 0.0004 cholesterol-ester-penta + 0.1498 cholesterol-ester-stea + 0.0004 cholesterol-ester-tetraco + 0.0004 cholesterol-ester-trico + 0.0004 cholesterol-ester-tridec in the lysosome. cholesterol-ester pool formation and breakdown, no gene assigned.
- 165 2-lysolecithin pool + apoB100 + 7 apoE + 500 cholesterol + 1645 cholesterol-ester pool + H+ + 2165 PC-LD pool + 185 PE-LD pool + PI pool + 755 SM pool + 10385 TAG-VLDL pool -> VLDL in the endoplasmic reticulum. MAR05244, no gene assigned. Closed in the default model.
- chylomicron remnant -> 2-lysolecithin pool + apoB48 + apoE + 2 cholesterol + 3 cholesterol-ester pool + 2 H+ + PC-LD pool + PE-LD pool + PI pool + PS-LD pool + SM pool + 90 TAG-chylomicron pool in the lysosome. MAR05247, no gene assigned. Closed in the default model.
- TAG-extraction -> 0.5 TAG-chylomicron pool + 0.5 TAG-VLDL pool in the extracellular. MAR09022, no gene assigned.
- 1-acylglycerol-3P pool <-> 0.0004 1-acylglycerol-3P-10,13,16,19-doco + 0.0004 1-acylglycerol-3P-10,13,16-docosa + 0.0004 1-acylglycerol-3P-10-heptade + 0.0004 1-acylglycerol-3P-11,14,17-eico + 0.0004 1-acylglycerol-3P-11,14-eicosa + 0.0004 1-acylglycerol-3P-11-docose + 0.0004 1-acylglycerol-3P-11-eico + 0.0004 1-acylglycerol-3P-12,15,18,21-tetra + 0.0004 1-acylglycerol-3P-13,16,19-doco + 0.0004 1-acylglycerol-3P-13,16-docosa + 0.0004 1-acylglycerol-3P-13-docose + 0.0004 1-acylglycerol-3P-13-eicose + 0.0004 1-acylglycerol-3P-13-octade + 0.0004 1-acylglycerol-3P-15-tetra + 0.0278 1-acylglycerol-3P-4,7,10,13,16,19-doco + 0.0038 1-acylglycerol-3P-4,7,10,13,16-docosa + 0.0116 1-acylglycerol-3P-5,8,11,14,17-eico + 0.0004 1-acylglycerol-3P-5,8,11-eico + 0.0004 1-acylglycerol-3P-5-tetrade + 0.0004 1-acylglycerol-3P-6,9,12,15,18,21-tetra + 0.0004 1-acylglycerol-3P-6,9,12,15,18-tetraco + 0.0025 1-acylglycerol-3P-6,9,12,15-octa + 0.0004 1-acylglycerol-3P-6,9-octa + 0.0059 1-acylglycerol-3P-7,10,13,16,19-docosa + 0.0014 1-acylglycerol-3P-7,10,13,16-docosa + 0.0004 1-acylglycerol-3P-7-hexade + 0.0004 1-acylglycerol-3P-7-octade + 0.0004 1-acylglycerol-3P-7-tetrade + 0.0115 1-acylglycerol-3P-8,11,14,17-eico + 0.0004 1-acylglycerol-3P-8,11-eico + 0.0004 1-acylglycerol-3P-9,12,15,18,21-tetra + 0.0004 1-acylglycerol-3P-9,12,15,18-tetraco + 0.0004 1-acylglycerol-3P-9-eicose + 0.0004 1-acylglycerol-3P-9-heptade + 0.0004 1-acylglycerol-3P-9-octade + 0.0004 1-acylglycerol-3P-9-tetrade + 0.1083 1-acylglycerol-3P-arach + 0.025 1-acylglycerol-3P-cis-vac + 0.0215 1-acylglycerol-3P-dihomo-gamma + 0.0004 1-acylglycerol-3P-docosa + 0.0004 1-acylglycerol-3P-eico + 0.0029 1-acylglycerol-3P-gamma-lin + 0.0004 1-acylglycerol-3P-heneico + 0.0004 1-acylglycerol-3P-heptade + 0.0004 1-acylglycerol-3P-hexacosa + 0.0004 1-acylglycerol-3P-hexecose + 0.0004 1-acylglycerol-3P-laur + 0.1915 1-acylglycerol-3P-lin + 0.0084 1-acylglycerol-3P-linolen + 0.0133 1-acylglycerol-3P-myrist + 0.0004 1-acylglycerol-3P-nanode + 0.1545 1-acylglycerol-3P-ol + 0.222 1-acylglycerol-3P-palm + 0.0219 1-acylglycerol-3P-palmn + 0.0004 1-acylglycerol-3P-pentade + 0.1498 1-acylglycerol-3P-stea + 0.0004 1-acylglycerol-3P-tetraco + 0.0004 1-acylglycerol-3P-trico + 0.0004 1-acylglycerol-3P-tridec in the cytosol. 1-acylglycerol-3-phosphate pool formation and breakdown, no gene assigned.
- 0.0001 1-acylglycerol-3P-10,13,16,19-doco + 0.0001 1-acylglycerol-3P-10,13,16-docosa + 0.0001 1-acylglycerol-3P-10-heptade + 0.0001 1-acylglycerol-3P-11,14,17-eico + 0.0001 1-acylglycerol-3P-11,14-eicosa + 0.0001 1-acylglycerol-3P-11-docose + 0.0001 1-acylglycerol-3P-11-eico + 0.0001 1-acylglycerol-3P-12,15,18,21-tetra + 0.0001 1-acylglycerol-3P-13,16,19-doco + 0.0001 1-acylglycerol-3P-13,16-docosa + 0.0001 1-acylglycerol-3P-13-docose + 0.0001 1-acylglycerol-3P-13-eicose + 0.0001 1-acylglycerol-3P-13-octade + 0.0001 1-acylglycerol-3P-15-tetra + 0.0081 1-acylglycerol-3P-4,7,10,13,16,19-doco + 0.0016 1-acylglycerol-3P-4,7,10,13,16-docosa + 0.0003 1-acylglycerol-3P-5,8,11,14,17-eico + 0.0001 1-acylglycerol-3P-5,8,11-eico + 0.0001 1-acylglycerol-3P-5-tetrade + 0.0001 1-acylglycerol-3P-6,9,12,15,18,21-tetra + 0.0001 1-acylglycerol-3P-6,9,12,15,18-tetraco + 0.0025 1-acylglycerol-3P-6,9,12,15-octa + 0.0001 1-acylglycerol-3P-6,9-octa + 0.0018 1-acylglycerol-3P-7,10,13,16,19-docosa + 0.0032 1-acylglycerol-3P-7,10,13,16-docosa + 0.0229 1-acylglycerol-3P-7-hexade + 0.0001 1-acylglycerol-3P-7-octade + 0.0001 1-acylglycerol-3P-7-tetrade + 0.0001 1-acylglycerol-3P-8,11,14,17-eico + 0.0001 1-acylglycerol-3P-8,11-eico + 0.0001 1-acylglycerol-3P-9,12,15,18,21-tetra + 0.0001 1-acylglycerol-3P-9,12,15,18-tetraco + 0.0001 1-acylglycerol-3P-9-eicose + 0.0001 1-acylglycerol-3P-9-heptade + 0.0001 1-acylglycerol-3P-9-octade + 0.0001 1-acylglycerol-3P-9-tetrade + 0.0521 1-acylglycerol-3P-arach + 0.0217 1-acylglycerol-3P-cis-vac + 0.0023 1-acylglycerol-3P-dihomo-gamma + 0.0001 1-acylglycerol-3P-docosa + 0.0001 1-acylglycerol-3P-eico + 0.003 1-acylglycerol-3P-gamma-lin + 0.0001 1-acylglycerol-3P-heneico + 0.0001 1-acylglycerol-3P-heptade + 0.0001 1-acylglycerol-3P-hexacosa + 0.0001 1-acylglycerol-3P-hexecose + 0.0001 1-acylglycerol-3P-laur + 0.281 1-acylglycerol-3P-lin + 0.0119 1-acylglycerol-3P-linolen + 0.0024 1-acylglycerol-3P-myrist + 0.0001 1-acylglycerol-3P-nanode + 0.4226 1-acylglycerol-3P-ol + 0.12 1-acylglycerol-3P-palm + 0.0001 1-acylglycerol-3P-palmn + 0.0001 1-acylglycerol-3P-pentade + 0.0384 1-acylglycerol-3P-stea + 0.0001 1-acylglycerol-3P-tetraco + 0.0001 1-acylglycerol-3P-trico + 0.0001 1-acylglycerol-3P-tridec -> 1-acylglycerol-3P-bile-PC pool in the cytosol. MAR00561, no gene assigned. PMID 3111757.
- acyl-CoA pool -> 0.0004 (10Z)-heptadecenoyl-CoA + 0.0004 (11Z)-docosenoyl-CoA + 0.0004 (11Z)-eicosenoyl-CoA + 0.0004 (11Z,14Z)-eicosadienoyl-CoA + 0.0004 (11Z,14Z,17Z)-eicosatrienoyl-CoA + 0.0004 (13Z)-docosenoyl-CoA + 0.0004 (13Z)-eicosenoyl-CoA + 0.0004 (13Z)-octadecenoyl-CoA + 0.0004 (13Z,16Z)-docosadienoyl-CoA + 0.0004 (15Z)-tetracosenoyl-CoA + 0.0038 (4Z,7Z,10Z,13Z,16Z)-docosapentaenoyl-CoA + 0.0278 (4Z,7Z,10Z,13Z,16Z,19Z)-docosahexaenoyl-CoA + 0.0004 (5Z,8Z,11Z)-eicosatrienoyl-CoA + 0.0116 (5Z,8Z,11Z,14Z,17Z)-eicosapentaenoyl-CoA + 0.0004 (6Z,9Z)-octadecadienoyl-CoA + 0.0025 (6Z,9Z,12Z,15Z)-octadecatetraenoyl-CoA + 0.0004 (6Z,9Z,12Z,15Z,18Z)-tetracosapentaenoyl-CoA + 0.0004 (6Z,9Z,12Z,15Z,18Z,21Z)-tetracosahexaenoyl-CoA + 0.0004 (7Z)-octadecenoyl-CoA + 0.0004 (7Z)-tetradecenoyl-CoA + 0.0014 (7Z,10Z,13Z,16Z)-docosatetraenoyl-CoA + 0.0059 (7Z,10Z,13Z,16Z,19Z)-docosapentaenoyl-CoA + 0.0004 (8Z,11Z)-eicosadienoyl-CoA + 0.0115 (8Z,11Z,14Z,17Z)-eicosatetraenoyl-CoA + 0.0004 (9E)-octadecenoyl-CoA + 0.0004 (9E)-tetradecenoyl-CoA + 0.0004 (9Z,12Z,15Z,18Z)-tetracosatetraenoyl-CoA + 0.0004 (9Z,12Z,15Z,18Z,21Z)-tetracosapentaenoyl-CoA + 0.0004 10,13,16,19-docosatetraenoyl-CoA + 0.0004 10,13,16-docosatrienoyl-CoA + 0.0004 12,15,18,21-tetracosatetraenoyl-CoA + 0.0004 13,16,19-docosatrienoyl-CoA + 0.0004 5-tetradecenoyl-CoA + 0.0004 7-hexadecenoyl-CoA + 0.0004 9-eicosenoyl-CoA + 0.0004 9-heptadecenoyl-CoA + 0.1083 arachidonyl-CoA + 0.025 cis-vaccenoyl-CoA + 0.0215 dihomo-gamma-linolenoyl-CoA + 0.0004 docosanoyl-CoA + 0.0004 eicosanoyl-CoA + 0.0029 gamma-linolenoyl-CoA + 0.0004 heneicosanoyl-CoA + 0.0004 heptadecanoyl-CoA + 0.0004 hexacosanoyl-CoA + 0.0004 hexacosenoyl-CoA + 0.0004 lauroyl-CoA + 0.0084 linolenoyl-CoA + 0.1915 linoleoyl-CoA + 0.0133 myristoyl-CoA + 0.0004 nonadecanoyl-CoA + 0.1545 oleoyl-CoA + 0.0219 palmitoleoyl-CoA + 0.222 palmitoyl-CoA + 0.0004 pentadecanoyl-CoA + 0.1498 stearoyl-CoA + 0.0004 tetracosanoyl-CoA + 0.0004 tricosanoyl-CoA + 0.0004 tridecanoyl-CoA in the cytosol. acyl-CoA pool formation and breakdown, no gene assigned. Closed in the default model.
- 0.0001 (10Z)-heptadecenoyl-CoA + 0.0001 (11Z)-docosenoyl-CoA + 0.0001 (11Z)-eicosenoyl-CoA + 0.0001 (11Z,14Z)-eicosadienoyl-CoA + 0.0001 (11Z,14Z,17Z)-eicosatrienoyl-CoA + 0.0001 (13Z)-docosenoyl-CoA + 0.0001 (13Z)-eicosenoyl-CoA + 0.0001 (13Z)-octadecenoyl-CoA + 0.0001 (13Z,16Z)-docosadienoyl-CoA + 0.0001 (15Z)-tetracosenoyl-CoA + 0.0016 (4Z,7Z,10Z,13Z,16Z)-docosapentaenoyl-CoA + 0.0081 (4Z,7Z,10Z,13Z,16Z,19Z)-docosahexaenoyl-CoA + 0.0001 (5Z,8Z,11Z)-eicosatrienoyl-CoA + 0.0003 (5Z,8Z,11Z,14Z,17Z)-eicosapentaenoyl-CoA + 0.0001 (6Z,9Z)-octadecadienoyl-CoA + 0.0025 (6Z,9Z,12Z,15Z)-octadecatetraenoyl-CoA + 0.0001 (6Z,9Z,12Z,15Z,18Z)-tetracosapentaenoyl-CoA + 0.0001 (6Z,9Z,12Z,15Z,18Z,21Z)-tetracosahexaenoyl-CoA + 0.0001 (7Z)-octadecenoyl-CoA + 0.0001 (7Z)-tetradecenoyl-CoA + 0.0032 (7Z,10Z,13Z,16Z)-docosatetraenoyl-CoA + 0.0018 (7Z,10Z,13Z,16Z,19Z)-docosapentaenoyl-CoA + 0.0001 (8Z,11Z)-eicosadienoyl-CoA + 0.0001 (8Z,11Z,14Z,17Z)-eicosatetraenoyl-CoA + 0.0001 (9E)-octadecenoyl-CoA + 0.0001 (9E)-tetradecenoyl-CoA + 0.0001 (9Z,12Z,15Z,18Z)-tetracosatetraenoyl-CoA + 0.0001 (9Z,12Z,15Z,18Z,21Z)-tetracosapentaenoyl-CoA + 0.0001 10,13,16,19-docosatetraenoyl-CoA + 0.0001 10,13,16-docosatrienoyl-CoA + 0.0001 12,15,18,21-tetracosatetraenoyl-CoA + 0.0001 13,16,19-docosatrienoyl-CoA + 0.0001 5-tetradecenoyl-CoA + 0.0229 7-hexadecenoyl-CoA + 0.0001 9-eicosenoyl-CoA + 0.0001 9-heptadecenoyl-CoA + 0.0521 arachidonyl-CoA + 0.0217 cis-vaccenoyl-CoA + 0.0023 dihomo-gamma-linolenoyl-CoA + 0.0001 docosanoyl-CoA + 0.0001 eicosanoyl-CoA + 0.003 gamma-linolenoyl-CoA + 0.0001 heneicosanoyl-CoA + 0.0001 heptadecanoyl-CoA + 0.0001 hexacosanoyl-CoA + 0.0001 hexacosenoyl-CoA + 0.0001 lauroyl-CoA + 0.0119 linolenoyl-CoA + 0.281 linoleoyl-CoA + 0.0024 myristoyl-CoA + 0.0001 nonadecanoyl-CoA + 0.4226 oleoyl-CoA + 0.0001 palmitoleoyl-CoA + 0.12 palmitoyl-CoA + 0.0001 pentadecanoyl-CoA + 0.0384 stearoyl-CoA + 0.0001 tetracosanoyl-CoA + 0.0001 tricosanoyl-CoA + 0.0001 tridecanoyl-CoA -> acyl-CoA-bile-PC pool in the cytosol. MAR00553, no gene assigned. PMID 3111757.
- cholesterol-ester pool <-> 0.0004 cholesterol-ester-10,13,16,19-docosa + 0.0004 cholesterol-ester-10,13,16-docosa + 0.0004 cholesterol-ester-10-hepta + 0.0004 cholesterol-ester-11,14,17-eico + 0.0004 cholesterol-ester-11,14-eicosa + 0.0004 cholesterol-ester-11-docose + 0.0004 cholesterol-ester-11-eico + 0.0004 cholesterol-ester-12,15,18,21-tetracosa + 0.0004 cholesterol-ester-13,16,19-doco + 0.0004 cholesterol-ester-13,16-docosa + 0.0004 cholesterol-ester-13-docose + 0.0004 cholesterol-ester-13-eicose + 0.0004 cholesterol-ester-13-octade + 0.0004 cholesterol-ester-15-tetra + 0.0278 cholesterol-ester-4,7,10,13,16,19-doco + 0.0038 cholesterol-ester-4,7,10,13,16-docosa + 0.0116 cholesterol-ester-5,8,11,14,17-eico + 0.0004 cholesterol-ester-5,8,11-eico + 0.0004 cholesterol-ester-5-tetra + 0.0004 cholesterol-ester-6,9,12,15,18,21-tetra + 0.0004 cholesterol-ester-6,9,12,15,18-tetraco + 0.0025 cholesterol-ester-6,9,12,15-octa + 0.0004 cholesterol-ester-6,9-octa + 0.0059 cholesterol-ester-7,10,13,16,19-docosa + 0.0014 cholesterol-ester-7,10,13,16-docosa + 0.0004 cholesterol-ester-7-hexa + 0.0004 cholesterol-ester-7-octade + 0.0004 cholesterol-ester-7-tetrade + 0.0115 cholesterol-ester-8,11,14,17-eico + 0.0004 cholesterol-ester-8,11-eico + 0.0004 cholesterol-ester-9,12,15,18,21-tetra + 0.0004 cholesterol-ester-9,12,15,18-tetraco + 0.0004 cholesterol-ester-9-eicose + 0.0004 cholesterol-ester-9-heptade + 0.0004 cholesterol-ester-9-octa + 0.0004 cholesterol-ester-9-tetrade + 0.1083 cholesterol-ester-arach + 0.025 cholesterol-ester-cis-vac + 0.0215 cholesterol-ester-dihomo-gamma + 0.0004 cholesterol-ester-docosa + 0.0004 cholesterol-ester-eico + 0.0029 cholesterol-ester-gamma-lin + 0.0004 cholesterol-ester-heneico + 0.0004 cholesterol-ester-hepta + 0.0004 cholesterol-ester-hexacosa + 0.0004 cholesterol-ester-hexecose + 0.0004 cholesterol-ester-laur + 0.1915 cholesterol-ester-lin + 0.0084 cholesterol-ester-linolen + 0.0133 cholesterol-ester-myrist + 0.0004 cholesterol-ester-nanode + 0.1545 cholesterol-ester-ol + 0.222 cholesterol-ester-palm + 0.0219 cholesterol-ester-palmn + 0.0004 cholesterol-ester-penta + 0.1498 cholesterol-ester-stea + 0.0004 cholesterol-ester-tetraco + 0.0004 cholesterol-ester-trico + 0.0004 cholesterol-ester-tridec in the endoplasmic reticulum. cholesterol-ester pool formation and breakdown, no gene assigned.
- 0.19 1,2-diacylglycerol-LD-TAG pool + 0.0014 1-acyl-PE pool + 0.0024 1-radyl-2-acyl-sn-glycero-3-phosphocholine + 0.0006 2-lysolecithin pool + 0.005 cholesterol + 0.34 cholesterol-ester pool + 0.0008 O-1-alk-1-enyl-2-acyl-sn-glycero-3-phosphoethanolamine + 0.0092 PC-LD pool + 0.0034 PE-LD pool + 0.0016 PI pool + 0.0002 PS-LD pool + 0.0004 SM pool + 0.44 TAG-LD pool + 0.005 fatty acid pool -> lipid droplet in the cytosol. MAR00031, encoded by PLIN3 or FITM1 or PLIN2 or PLIN1 or PLIN4 or BSCL2 or CIDEA or FITM2. Closed in the default model.
- lipid droplet -> 0.19 1,2-diacylglycerol-LD-TAG pool + 0.0014 1-acyl-PE pool + 0.0024 1-radyl-2-acyl-sn-glycero-3-phosphocholine + 0.0006 2-lysolecithin pool + 0.005 cholesterol + 0.34 cholesterol-ester pool + 0.0008 O-1-alk-1-enyl-2-acyl-sn-glycero-3-phosphoethanolamine + 0.0092 PC-LD pool + 0.0034 PE-LD pool + 0.0016 PI pool + 0.0002 PS-LD pool + 0.0004 SM pool + 0.44 TAG-LD pool + 0.005 fatty acid pool in the cytosol. MAR00032, encoded by PRKACA or PRKACB or PRKACG or FABP4 or PPP1CA or PPP1CC or PPP1CB. Closed in the default model.
- fatty acid pool <-> 0.0004 (10Z)-heptadecenoic acid + 0.0004 (11Z,14Z)-eicosadienoic acid + 0.0004 (11Z,14Z,17Z)-eicosatrienoic acid + 0.0004 (13Z)-eicosenoic acid + 0.0004 (13Z)-octadecenoic acid + 0.0004 (13Z,16Z)-docosadienoic acid + 0.0038 (4Z,7Z,10Z,13Z,16Z)-DPA + 0.0004 (6Z,9Z)-octadecadienoic acid + 0.0004 (6Z,9Z,12Z,15Z,18Z)-TPA + 0.0004 (6Z,9Z,12Z,15Z,18Z,21Z)-THA + 0.0004 (7Z)-octadecenoic acid + 0.0004 (7Z)-tetradecenoic acid + 0.0004 (9E)-tetradecenoic acid + 0.0004 (9Z,12Z,15Z,18Z)-TTA + 0.0004 (9Z,12Z,15Z,18Z,21Z)-TPA + 0.0004 10,13,16,19-docosatetraenoic acid + 0.0004 10,13,16-docosatriynoic acid + 0.0004 12,15,18,21-tetracosatetraenoic acid + 0.0004 13,16,19-docosatrienoic acid + 0.0004 7-palmitoleic acid + 0.0004 8,11-eicosadienoic acid + 0.0004 9-eicosenoic acid + 0.0004 9-heptadecylenic acid + 0.0014 adrenic acid + 0.1083 arachidonate + 0.0004 behenic acid + 0.0004 cerotic acid + 0.0004 cis-cetoleic acid + 0.0004 cis-erucic acid + 0.0004 cis-gondoic acid + 0.025 cis-vaccenic acid + 0.0278 DHA + 0.0215 dihomo-gamma-linolenate + 0.0059 DPA + 0.0004 eicosanoate + 0.0004 elaidate + 0.0116 EPA + 0.0029 gamma-linolenate + 0.0004 henicosanoic acid + 0.0004 lauric acid + 0.0004 lignocerate + 0.1915 linoleate + 0.0084 linolenate + 0.0004 margaric acid + 0.0004 mead acid + 0.0133 myristic acid + 0.0004 nervonic acid + 0.0004 nonadecylic acid + 0.1545 oleate + 0.0115 omega-3-arachidonic acid + 0.222 palmitate + 0.0219 palmitolate + 0.0004 pentadecylic acid + 0.0004 physeteric acid + 0.1498 stearate + 0.0025 stearidonic acid + 0.0004 tricosanoic acid + 0.0004 tridecylic acid + 0.0004 ximenic acid in the cytosol. Fatty acid pool formation and breakdown, no gene assigned.

Genes: MGLL, ABHD12, ABHD6, LPL, PLIN3, FITM1, PLIN2, PLIN1, PLIN4, BSCL2, CIDEA, FITM2, PRKACA, PRKACB, PRKACG, FABP4, PPP1CA, PPP1CC, PPP1CB